948102.3 (emmamglass/ProbioticsAndWomensHealth): Fatty Acid Degradation
Organism: Mycobacteroides franklinii
12 reactions and 84 genes.
The model file names no subsystems; reactions are grouped by the subsystem or pathway that their identifiers have in BiGG, VMH, KEGG or MetaCyc, so a group may be only a fragment of its pathway.
The model names genes by KEGG entries, such as mste:MSTE_01439. These are probably homologs, not this organism's own genes.

1. Acetyl-Coa C-Acyltransferase, Putative / 3-Ketoacyl-Coa Thiolase, Putative, EC 2.3.1.9
   2 Acetyl-CoA <-> Acetoacetyl-CoA + CoA  (cytosol)
   Genes: mste:MSTE_01439 or reh:H16_A2148 or mabl:MMASJCM_3842 or msal:DSM43276_00714 or msal:DSM43276_01060 or mste:MSTE_04618 or miz:BAB75_03680 or miz:BAB75_03615 or nno:NONO_c37230 or barc:AOA65_0022 or ncy:NOCYR_2472 or mste:MSTE_04344 or mabl:MMASJCM_0782 or sjp:SJA_C1-02090 or ntp:CRH09_19100

2. Long-Chain-3-Hydroxyacyl-Coa Dehydrogenase, EC 1.1.1.211, 1.1.1.35
   NAD + (S)-3-Hydroxybutyryl-CoA <-> NADH + H+ + Acetoacetyl-CoA  (cytosol)
   Genes: msao:MYCSP_03540

3. Butanoyl-CoA:oxygen 2-oxidoreductase, EC 1.3.3.6, 1.3.8.1, 1.3.99.-
   FAD + Butyryl-CoA <-> Crotonyl-CoA + FADH2  (cytosol)
   Genes: hmn:HM131_03980 or bmb:BruAb1_1314 or rpa:RPA1710 or rpt:Rpal_1908 or miz:BAB75_20695 or mche:BB28_17780 or cdo:CDOO_09020 or psee:FRP1_20730 or ptb:DER53_04220 or nno:NONO_c31630 or eke:EK0264_09235 or rha:RHA1_ro10306 or mche:BB28_05350 or rpa:RPA1709 or msal:DSM43276_01623 or mmv:MYCMA_0138 or mmv:MYCMA_0170 or mab:MAB_3588 or fre:Franean1_4497 or brs:S23_58980 or mabb:MASS_4912 or fnu:FN1424 or psey:GU243_03785 or reh:H16_B0752 or rca:Rcas_1889 or mthn:4412656_02658 or miz:BAB75_19775 or cuh:BJN34_31060

4. Probable Enoyl-Coa Hydratase/Isomerase, EC 4.2.1.-, 4.2.1.17, 4.2.1.55
   Crotonyl-CoA + H2O <-> (S)-3-Hydroxybutyryl-CoA  (cytosol)
   Genes: miz:BAB75_27050 or mmv:MYCMA_2135 or miz:BAB75_06470 or geb:GM18_0386 or mcv:BN43_60020 or miz:BAB75_16780 or miz:BAB75_08070 or msal:DSM43276_00524 or mche:BB28_03875 or mste:MSTE_02678 or dex:HWD60_13890 or miz:BAB75_23835 or msao:MYCSP_03540 or mmv:MYCMA_2134 or msao:MYCSP_21395 or miz:BAB75_25805 or mche:BB28_04330 or msal:DSM43276_00697 or mmv:MYCMA_1847 or msal:DSM43276_01055 or mab:MAB_1069c

5. (S)-3-Hydroxybutanoyl-CoA 3-epimerase, EC 5.1.2.3
   (S)-3-Hydroxybutyryl-CoA <-> (R)-3-Hydroxybutanoyl-CoA  (cytosol)
   Genes: msao:MYCSP_03540

6. Glutaryl-CoA:(acceptor) 2,3-oxidoreductase (decarboxylating), EC 1.3.99.7
   FAD + H+ + Glutaryl-CoA <-> CO2 + Crotonyl-CoA + FADH2  (cytosol)
   Genes: miz:BAB75_26000 or miz:BAB75_04625

7. Lauroyl-CoA:(acceptor) 2,3-oxidoreductase, EC 1.3.3.6, 1.3.99.-, 1.3.99.13
   FADH2 + (2E)-Dodecenoyl-CoA -> Lauroyl-CoA + FAD  (cytosol)
   Genes: rpa:RPA1710 or rpt:Rpal_1908 or miz:BAB75_20695 or mche:BB28_17780 or cdo:CDOO_09020 or psee:FRP1_20730 or nno:NONO_c31630 or eke:EK0264_09235 or rha:RHA1_ro10306 or mche:BB28_05350 or rpa:RPA1709 or msal:DSM43276_01623 or mmv:MYCMA_0138 or mmv:MYCMA_0170 or mab:MAB_3588 or fre:Franean1_4497 or brs:S23_58980 or mabb:MASS_4912 or psey:GU243_03785 or rca:Rcas_1889 or mthn:4412656_02658 or miz:BAB75_19775 or cuh:BJN34_31060 or rha:RHA1_ro02715

8. Octanoyl-CoA:oxygen 2-oxidoreductase, EC 1.3.3.6, 1.3.99.-, 1.3.99.13
   FADH2 + (2E)-Octenoyl-CoA -> Octanoyl-CoA + FAD  (cytosol)
   Genes: rpa:RPA1710 or rpt:Rpal_1908 or miz:BAB75_20695 or mche:BB28_17780 or cdo:CDOO_09020 or psee:FRP1_20730 or nno:NONO_c31630 or eke:EK0264_09235 or rha:RHA1_ro10306 or mche:BB28_05350 or rpa:RPA1709 or msal:DSM43276_01623 or mmv:MYCMA_0138 or mmv:MYCMA_0170 or mab:MAB_3588 or fre:Franean1_4497 or brs:S23_58980 or mabb:MASS_4912 or psey:GU243_03785 or rca:Rcas_1889 or mthn:4412656_02658 or miz:BAB75_19775 or cuh:BJN34_31060 or rha:RHA1_ro02715

9. Decanoyl-CoA:(acceptor) 2,3-oxidoreductase, EC 1.3.3.6, 1.3.99.-, 1.3.99.13
   FADH2 + (2E)-Decenoyl-CoA -> Decanoyl-CoA + FAD  (cytosol)
   Genes: rpa:RPA1710 or rpt:Rpal_1908 or miz:BAB75_20695 or mche:BB28_17780 or cdo:CDOO_09020 or psee:FRP1_20730 or nno:NONO_c31630 or eke:EK0264_09235 or rha:RHA1_ro10306 or mche:BB28_05350 or rpa:RPA1709 or msal:DSM43276_01623 or mmv:MYCMA_0138 or mmv:MYCMA_0170 or mab:MAB_3588 or fre:Franean1_4497 or brs:S23_58980 or mabb:MASS_4912 or psey:GU243_03785 or rca:Rcas_1889 or mthn:4412656_02658 or miz:BAB75_19775 or cuh:BJN34_31060 or rha:RHA1_ro02715

10. primary_alcohol:NAD+ oxidoreductase, EC 1.1.1.1, 1.1.1.71
   1-Alcohol + NAD <-> NADH + H+ + RCHO  (cytosol)
   Genes: bpe:BP0777 or hya:HY04AAS1_1631 or rha:RHA1_ro06735 or mmv:MYCMA_0521 or miz:BAB75_25760 or toy:FO059_07865 or atu:Atu5240 or msal:DSM43276_04508 or efa:EF0111

11. Aldehyde:NAD+ oxidoreductase, EC 1.2.1.3, 1.2.1.5
   H2O + NAD + RCHO <-> Fatty acid + NADH + 2 H+  (cytosol)
   Genes: miz:BAB75_25980 or msao:MYCSP_05380 or mste:MSTE_04657 or msao:MYCSP_16810 or bxe:Bxe_B1418 or gdi:GDI0461

12. cis,cis-3,6-Dodecadienoyl-CoA delta3-cis-delta2-trans-isomerase, EC 5.3.3.8
   cis,cis-3,6-Dodecadienoyl-CoA <-> trans,cis-Lauro-2,6-dienoyl-CoA  (cytosol)
   Genes: mmv:MYCMA_0520 or noz:DMB37_01555